One subsystem of blankName (saracardoso/Metabolic_Models), a genome-scale metabolic model of Homo sapiens: 6 reactions and 3 genes.

- AKG + phenylalanine <-> glutamate + phenylpyruvate in the mitochondria. Phenylalanine Transaminase, Mitochondrial (EC 2.6.1.58), encoded by GOT2 or TAT. MetaNetX MNXR102631.
- NAD+ + Phenyllactate -> H+ + NADH + phenylpyruvate in the cytosol. Formation of Phenyl-Lactate (EC 1.1.1.28), no gene assigned. Closed in the default model.
- H+ + NADPH + O2 + 3-(3-Hydroxy-Phenyl)Propionate -> H2O + NADP+ + 3-(3-Hydroxy-Phenyl)Propionate Hydroxy Derivative in the cytosol. Hydroxylation of 3- (3-Hydroxyphenyl)Propionate (EC 3.1.1.4), no gene assigned. PMID 11375750.
- UDP-glucuronate + 3-(3-Hydroxy-Phenyl)Propionate Hydroxy Derivative -> H+ + UDP + 3-(3-Hydroxy-Phenyl)Propionate Hydroxy Derivative Glucuronide in the cytosol. Glucuronidation of 3- (3-Hydroxyphenyl)Propionate Hydroxy Derivative, no gene assigned. PMID 11375750.
- ATP + CoA + phenylacetate -> AMP + PPi + phenylacetyl-CoA in the mitochondria. Phenylacetate Coenzyme A Ligase, Mitochondrial, no gene assigned. Closed in the default model.
- glycine + phenylacetyl-CoA -> CoA + H+ + phenylacetylglycine in the mitochondria. Glycine-N-Acetyltransferase, encoded by GLYAT. PMID 18854818, 21591676. Rhea 27853, 27850; MetaNetX MNXR102612. Closed in the default model.

Subsystem: Phenylalanine metabolism